adenosine ribonucleotides de novo biosynthesis in an organism or community that the file does not name
Subsystem of SGB_008 (petemeng/metagenomics-best-practices), a genome-scale metabolic model of an organism or community that the file does not name. It holds 3 reactions and 2 genes.
The model file names no subsystems; reactions are grouped by the subsystem or pathway that their identifiers have in BiGG, VMH, KEGG or MetaCyc, so a group may be only a fragment of its pathway.

1. IMP:L-aspartate ligase (GDP-forming) (rxn00838_c0), EC 6.3.4.4
   GTP + L-Aspartate + IMP => Phosphate + 2 H+ + GDP + Adenylosuccinate  (cytosol)
   Genes: SGB_008__k141_44984_2

2. N6-(1,2-dicarboxyethyl)AMP AMP-lyase (fumarate-forming) (rxn00800_c0), EC 4.3.2.2
   Adenylosuccinate <=> AMP + Fumarate  (cytosol)
   Genes: SGB_008__k141_42790_2

3. 1-(5'-Phosphoribosyl)-5-amino-4-(N-succinocarboxamide)-imidazole AMP-lyase (rxn03136_c0), EC 4.3.2.2
   SAICAR <=> H+ + Fumarate + AICAR  (cytosol)
   Genes: SGB_008__k141_42790_2

Genes: SGB_008__k141_42790_2, SGB_008__k141_44984_2